One subsystem of Cupriavidus_necator_Comp2GPR (vttresearch/Comp2GPR), a genome-scale metabolic model of Cupriavidus necator: 9 reactions and 14 genes.
The model file names no subsystems; reactions are grouped by the subsystem or pathway that their identifiers have in BiGG, VMH, KEGG or MetaCyc, so a group may be only a fragment of its pathway.

reaction | equation | compartment | EC | gene rule | PMID
RXN0-6377-(NAD) | nitrite + 5 H+ + 3 NADH → ammonium + 3 NAD+ + 2 H2O | cytosol | 1.7.1.4 | nasE [H16_B0778] and nasD [H16_B0779] | -
RXN6666-4 | oxygen + H2O + dopamine → hydrogen peroxide + 3,4-dihydroxyphenylacetaldehyde + ammonium | cytosol | 1.4.3.4 | maoB [H16_A0831] | -
RXN-1404 | 2 H2O + (indole-3-yl)acetonitrile ⇌ ammonium + (indol-3-yl)acetate | cytosol | 3.5.5.1 | nit [H16_A1125] | -
R524-RXN | H+ + cyanate + hydrogencarbonate ⇌ CO2 + carbamate | cytosol | - | cynS [H16_B0046] | -
RXN-12893 | 3 H+ + cyanate + hydrogencarbonate → 2 CO2 + ammonium | cytosol | 4.2.1.104 | cynS [H16_B0046] | -
GLUTAMATESYN-RXN | L-glutamine + 2-oxoglutarate + H+ + NADPH → NADP+ + 2 L-glutamate | cytosol | 1.4.1.13 | (gltB1 [H16_A3431] and gltD [H16_A3430]) or (glxb [H16_B2192] and glxC [H16_B2193] and gltB2 [H16_B2194]) | -
NITRITE-REDUCTASE-CYTOCHROME-RXN | 2 Reduced_cytochromes [cytosol] + Nitrite [cytosol] + 2 H+ [periplasm] → H2O [cytosol] + 2 Oxidized_cytochromes [cytosol] + NITRIC_OXIDE [cytosol] | several | 1.7.2.1 | nirS [H16_B2277] | -
NITRIC-OXIDE-REDUCTASE-RXN | 2 Reduced_cytochromes [cytosol] + 2 H+ [periplasm] + 2 NITRIC_OXIDE [cytosol] → NITROUS_OXIDE [cytosol] + H2O [cytosol] + 2 Oxidized_cytochromes [cytosol] | several | - | norB2 [H16_B2323] or norB [PHG244] | -
RXN-12130 | 2 Reduced_cytochromes [cytosol] + NITROUS_OXIDE [cytosol] + 2 H+ [periplasm] → NITROGEN_MOLECULE [cytosol] + H2O [cytosol] + 2 Oxidized_cytochromes [cytosol] | several | 1.7.2.4 | nosZ [PHG252] | -

Genes: nasE, nasD, nosZ, maoB, cynS, nit, gltB1, gltD, glxb, glxC, gltB2, nirS, norB2, norB

Subsystem: Nitrogen metabolism